Organism: Homo sapiens
Category: Metabolic

Summary:
A triglyceride (TG, triacylglycerol, TAG, or triacylglyceride) is an ester derived from glycerol and three fatty acids. Triglycerides are the main constituents of body fat in humans and other animals, as well as vegetable fat. They are also present in the blood to enable the bidirectional transference of adipose fat and blood glucose from the liver, and are a major component of human skin oils. (Wikipedia) De novo biosynthesis of triglycerides is also known as the phosphatidic acid pathway, and it is mainly associated with the liver and adipose tissue. All membrane-localized enzymes are coloured dark green in the image. First, dihydroxyacetone phosphate (or glycerone phosphate) from glycolysis is used by the cytosolic enzyme glycerol-3-phosphate dehydrogenase [NAD(+)] to synthesize sn-glycerol 3-phosphate. Second, the mitochondrial outer membrane enzyme glycerol-3-phosphate acyltransferase esterifies an acyl-group to the sn-1 position of sn-glycerol 3-phosphate to form 1-acyl-sn-glycerol 3-phosphate (lysophosphatidic acid or LPA). The next three steps are localized to the endoplasmic reticulum membrane. The enzyme 1-acyl-sn-glycerol-3-phosphate acyltransferase converts LPA into phosphatidic acid (1,2-diacyl-sn-glycerol 3-phosphate) by esterifying an acyl-group to the sn-2 position of the glycerol backbone. Next, magnesium-dependent phosphatidate phosphatase catalyzes the conversion of phosphatidic acid into diacylglycerol. Last, the enzyme diacylglycerol O-acyltransferase synthesizes triacylglycerol from diacylglycerol and a fatty acyl-CoA.

Reactions:
1. NADH + Dihydroxyacetone phosphate + Hydrogen Ion => NAD + Glycerol 3-phosphate; enzyme: Glycerol-3-phosphate dehydrogenase [NAD(+)], cytoplasmic (GPD1)
2. Heneicosanoyl-CoA + Glycerol 3-phosphate => Coenzyme A + LPA(21:0/0:0); enzyme: Glycerol-3-phosphate acyltransferase 1, mitochondrial (GPAM)
3. LPA(21:0/0:0) + Isooctadecanoyl-CoA => Coenzyme A + PA(21:0/i-18:0); enzyme: 1-acyl-sn-glycerol-3-phosphate acyltransferase alpha (AGPAT1)
4. Water + PA(21:0/i-18:0) => DG(21:0/i-18:0/0:0) + Phosphate; enzyme: Phosphatidate phosphatase LPIN1 (LPIN1)
5. DG(21:0/i-18:0/0:0) + Isotridecanoyl-CoA => Coenzyme A + TG(21:0/i-18:0/i-13:0); enzyme: Diacylglycerol O-acyltransferase 1 (DGAT1)

Linked pathways:
Glycolysis via Dihydroxyacetone phosphate

Proteins:
Glycerol-3-phosphate acyltransferase 1, mitochondrial (GPAM, Q9HCL2); Glycerol-3-phosphate dehydrogenase [NAD(+)], cytoplasmic (GPD1, P21695); 1-acyl-sn-glycerol-3-phosphate acyltransferase alpha (AGPAT1, Q99943); Diacylglycerol O-acyltransferase 1 (DGAT1, O75907); Phosphatidate phosphatase LPIN1 (LPIN1, Q14693)

Metabolites:
Coenzyme A; DG(21:0/i-18:0/0:0); Dihydroxyacetone phosphate; Glycerol 3-phosphate; Heneicosanoyl-CoA; Hydrogen Ion; Isooctadecanoyl-CoA; Isotridecanoyl-CoA; LPA(21:0/0:0); NAD; NADH; PA(21:0/i-18:0); Phosphate; TG(21:0/i-18:0/i-13:0); Water

References:
PMID 18238778, PMID 21873652, PMID 16214399, PMID 8944226, PMID 24549054, PMID 7772607, PMID 14702039, PMID 17974005

Pathway: De Novo Triacylglycerol Biosynthesis TG(21:0/i-18:0/i-13:0) (SMP0035855, PW036757)